Model Exported from COBRA Toolbox (emilpaulitz/PCM): Lightreactions (part 10 of 52)
Organism: an organism or community that the file does not name
1629 reactions and 110 genes.

568. ferredoxin---quinone oxidoreductase (H+-translocating); NDH-1L complex; 7.1.1.10 (NDH_h_EXP_21), EC 7.1.1.-
   6 H+, proton [chloroplast] + 2 Reduced ferredoxin [chloroplast] + Plastoquinone-9 [chloroplast] + 0.182257 prot_G00711 [chloroplast] → 4 H+, proton [thylakoidLumen] + 2 Oxidized ferredoxin [chloroplast] + Plastoquinol-9 [chloroplast]
   Genes: ATSah_0_3G25410
   Note: 10.7554/eLife.49305

569. photosystem I (PSI_h_EXP_110), EC 1.97.1.12
   Oxidized ferredoxin + Photon + Reduced plastocyanin + 0.00779213 prot_G00015 + 0.00908125 prot_G00019 + 0.0145033 prot_G00082 + 0.00905254 prot_G00140 + 0.0133628 prot_G00189 + 0.0101651 prot_G00275 + 0.0110078 prot_G00433 + 0.0137037 prot_G01061 + 0.00888745 prot_G01092 + 0.0110085 prot_G01484 + 0.0500043 prot_G01687 + 0.0496691 prot_G01728 + 0.00296727 prot_P56768 + 0.00359532 prot_P56769 + 0.00648722 prot_P62090 → Reduced ferredoxin + Oxidized plastocyanin  (chloroplast)
   Genes: ATSah_0_CG10580 and ATSah_0_CG10590 and ATSah_0_1G12040 and ATSah_0_1G17180 and ATSah_0_1G37070 and ATSah_0_1G37990 and ATSah_0_1G47530 and ATSah_0_1G50100 and ATSah_0_2G46910 and ATSah_0_4G20600 and ATSah_0_4G37200 and ATSah_0_5G62160 and AtCg00510 and AtCg00630 and AtCg01060

570. ferredoxin---quinone oxidoreductase (H+-translocating); NDH-1L complex; 7.1.1.10 (NDH_h_EXP_22), EC 7.1.1.-
   6 H+, proton [chloroplast] + 2 Reduced ferredoxin [chloroplast] + Plastoquinone-9 [chloroplast] + 13.7115 prot_G01046 [chloroplast] → 4 H+, proton [thylakoidLumen] + 2 Oxidized ferredoxin [chloroplast] + Plastoquinol-9 [chloroplast]
   Genes: ATSah_0_4G46100
   Note: 10.7554/eLife.49305

571. photosystem I (PSI_h_EXP_111), EC 1.97.1.12
   Oxidized ferredoxin + Photon + Reduced plastocyanin + 0.00779213 prot_G00015 + 0.00908125 prot_G00019 + 0.0145033 prot_G00082 + 0.00905254 prot_G00140 + 0.0133628 prot_G00189 + 0.0101651 prot_G00275 + 0.0110078 prot_G00433 + 0.0137037 prot_G01061 + 0.00888745 prot_G01092 + 0.0110085 prot_G01484 + 0.0500043 prot_G01671 + 0.0496691 prot_G01676 + 0.00296727 prot_P56768 + 0.00359532 prot_P56769 + 0.00648722 prot_P62090 → Reduced ferredoxin + Oxidized plastocyanin  (chloroplast)
   Genes: ATSah_0_CG10510 and ATSah_0_CG10640 and ATSah_0_1G12040 and ATSah_0_1G17180 and ATSah_0_1G37070 and ATSah_0_1G37990 and ATSah_0_1G47530 and ATSah_0_1G50100 and ATSah_0_2G46910 and ATSah_0_4G20600 and ATSah_0_4G37200 and ATSah_0_5G62160 and AtCg00510 and AtCg00630 and AtCg01060

572. ferredoxin---quinone oxidoreductase (H+-translocating); NDH-1L complex; 7.1.1.10 (NDH_h_EXP_23), EC 7.1.1.-
   6 H+, proton [chloroplast] + 2 Reduced ferredoxin [chloroplast] + Plastoquinone-9 [chloroplast] + 0.0667822 prot_G01252 [chloroplast] → 4 H+, proton [thylakoidLumen] + 2 Oxidized ferredoxin [chloroplast] + Plastoquinol-9 [chloroplast]
   Genes: ATSah_0_5G20950
   Note: 10.7554/eLife.49305

573. photosystem I (PSI_h_EXP_112), EC 1.97.1.12
   Oxidized ferredoxin + Photon + Reduced plastocyanin + 0.00779213 prot_G00015 + 0.00908125 prot_G00019 + 0.0145033 prot_G00082 + 0.00905254 prot_G00140 + 0.0133628 prot_G00189 + 0.0101651 prot_G00275 + 0.0110078 prot_G00433 + 0.0137037 prot_G01061 + 0.00888745 prot_G01092 + 0.0110085 prot_G01484 + 0.0496691 prot_G01578 + 0.0500043 prot_G01688 + 0.00296727 prot_P56768 + 0.00359532 prot_P56769 + 0.00648722 prot_P62090 → Reduced ferredoxin + Oxidized plastocyanin  (chloroplast)
   Genes: ATSah_0_CG10500 and ATSah_0_CG10650 and ATSah_0_1G12040 and ATSah_0_1G17180 and ATSah_0_1G37070 and ATSah_0_1G37990 and ATSah_0_1G47530 and ATSah_0_1G50100 and ATSah_0_2G46910 and ATSah_0_4G20600 and ATSah_0_4G37200 and ATSah_0_5G62160 and AtCg00510 and AtCg00630 and AtCg01060

574. ferredoxin---quinone oxidoreductase (H+-translocating); NDH-1L complex; 7.1.1.10 (NDH_h_EXP_24), EC 7.1.1.-
   6 H+, proton [chloroplast] + 2 Reduced ferredoxin [chloroplast] + Plastoquinone-9 [chloroplast] + 1.26611 prot_G01241 [chloroplast] → 4 H+, proton [thylakoidLumen] + 2 Oxidized ferredoxin [chloroplast] + Plastoquinol-9 [chloroplast]
   Genes: ATSah_0_5G42530
   Note: 10.7554/eLife.49305

575. photosystem I (PSI_h_EXP_113), EC 1.97.1.12
   Oxidized ferredoxin + Photon + Reduced plastocyanin + 0.00779213 prot_G00015 + 0.00908125 prot_G00019 + 0.0145033 prot_G00082 + 0.00905254 prot_G00140 + 0.0133628 prot_G00189 + 0.0101651 prot_G00275 + 0.0110078 prot_G00433 + 0.0137037 prot_G01061 + 0.00888745 prot_G01092 + 0.0110085 prot_G01484 + 0.0500043 prot_G01671 + 0.0496691 prot_G01728 + 0.00296727 prot_P56768 + 0.00359532 prot_P56769 + 0.00648722 prot_P62090 → Reduced ferredoxin + Oxidized plastocyanin  (chloroplast)
   Genes: ATSah_0_CG10510 and ATSah_0_CG10580 and ATSah_0_1G12040 and ATSah_0_1G17180 and ATSah_0_1G37070 and ATSah_0_1G37990 and ATSah_0_1G47530 and ATSah_0_1G50100 and ATSah_0_2G46910 and ATSah_0_4G20600 and ATSah_0_4G37200 and ATSah_0_5G62160 and AtCg00510 and AtCg00630 and AtCg01060

576. ferredoxin---quinone oxidoreductase (H+-translocating); NDH-1L complex; 7.1.1.10 (NDH_h_EXP_25), EC 7.1.1.-
   6 H+, proton [chloroplast] + 2 Reduced ferredoxin [chloroplast] + Plastoquinone-9 [chloroplast] + 7.74289 prot_G01561 [chloroplast] → 4 H+, proton [thylakoidLumen] + 2 Oxidized ferredoxin [chloroplast] + Plastoquinol-9 [chloroplast]
   Genes: ATSah_0_5G56480
   Note: 10.7554/eLife.49305

577. photosystem I (PSI_h_EXP_114), EC 1.97.1.12
   Oxidized ferredoxin + Photon + Reduced plastocyanin + 0.00779213 prot_G00015 + 0.00908125 prot_G00019 + 0.0145033 prot_G00082 + 0.00905254 prot_G00140 + 0.0133628 prot_G00189 + 0.0101651 prot_G00275 + 0.0110078 prot_G00433 + 0.0137037 prot_G01061 + 0.00888745 prot_G01092 + 0.0110085 prot_G01484 + 0.0496691 prot_G01578 + 0.0500043 prot_G01687 + 0.00296727 prot_P56768 + 0.00359532 prot_P56769 + 0.00648722 prot_P62090 → Reduced ferredoxin + Oxidized plastocyanin  (chloroplast)
   Genes: ATSah_0_CG10500 and ATSah_0_CG10590 and ATSah_0_1G12040 and ATSah_0_1G17180 and ATSah_0_1G37070 and ATSah_0_1G37990 and ATSah_0_1G47530 and ATSah_0_1G50100 and ATSah_0_2G46910 and ATSah_0_4G20600 and ATSah_0_4G37200 and ATSah_0_5G62160 and AtCg00510 and AtCg00630 and AtCg01060

578. ferredoxin---quinone oxidoreductase (H+-translocating); NDH-1L complex; 7.1.1.10 (NDH_h_EXP_3), EC 7.1.1.-
   6 H+, proton [chloroplast] + 2 Reduced ferredoxin [chloroplast] + Plastoquinone-9 [chloroplast] + 0.0342423 prot_G01690 [chloroplast] → 4 H+, proton [thylakoidLumen] + 2 Oxidized ferredoxin [chloroplast] + Plastoquinol-9 [chloroplast]
   Genes: ATSah_0_CG10700
   Note: 10.7554/eLife.49305

579. photosystem I (PSI_h_EXP_115), EC 1.97.1.12
   Oxidized ferredoxin + Photon + Reduced plastocyanin + 0.00779213 prot_G00015 + 0.00908125 prot_G00019 + 0.0145033 prot_G00082 + 0.00905254 prot_G00140 + 0.0133628 prot_G00189 + 0.0101651 prot_G00275 + 0.0110078 prot_G00433 + 0.0137037 prot_G01061 + 0.00888745 prot_G01092 + 0.0110085 prot_G01484 + 0.0496691 prot_G01578 + 0.0500043 prot_G01671 + 0.00296727 prot_P56768 + 0.00359532 prot_P56769 + 0.00648722 prot_P62090 → Reduced ferredoxin + Oxidized plastocyanin  (chloroplast)
   Genes: ATSah_0_CG10500 and ATSah_0_CG10510 and ATSah_0_1G12040 and ATSah_0_1G17180 and ATSah_0_1G37070 and ATSah_0_1G37990 and ATSah_0_1G47530 and ATSah_0_1G50100 and ATSah_0_2G46910 and ATSah_0_4G20600 and ATSah_0_4G37200 and ATSah_0_5G62160 and AtCg00510 and AtCg00630 and AtCg01060

580. ferredoxin---quinone oxidoreductase (H+-translocating); NDH-1L complex; 7.1.1.10 (NDH_h_EXP_4), EC 7.1.1.-
   6 H+, proton [chloroplast] + 2 Reduced ferredoxin [chloroplast] + Plastoquinone-9 [chloroplast] + 2.38242 prot_G01613 [chloroplast] → 4 H+, proton [thylakoidLumen] + 2 Oxidized ferredoxin [chloroplast] + Plastoquinol-9 [chloroplast]
   Genes: ATSah_0_CG10710
   Note: 10.7554/eLife.49305

581. photosystem I (PSI_h_EXP_116), EC 1.97.1.12
   Oxidized ferredoxin + Photon + Reduced plastocyanin + 0.00779213 prot_G00015 + 0.00908125 prot_G00019 + 0.0145033 prot_G00082 + 0.00905254 prot_G00140 + 0.0133628 prot_G00189 + 0.0101651 prot_G00275 + 0.0110078 prot_G00433 + 0.0137037 prot_G01061 + 0.00888745 prot_G01092 + 0.0110085 prot_G01484 + 0.0500043 prot_G01580 + 0.0261082 prot_G01590 + 0.00296727 prot_P56768 + 0.00359532 prot_P56769 + 0.00648722 prot_P62090 → Reduced ferredoxin + Oxidized plastocyanin  (chloroplast)
   Genes: ATSah_0_CG10220 and ATSah_0_CG10690 and ATSah_0_1G12040 and ATSah_0_1G17180 and ATSah_0_1G37070 and ATSah_0_1G37990 and ATSah_0_1G47530 and ATSah_0_1G50100 and ATSah_0_2G46910 and ATSah_0_4G20600 and ATSah_0_4G37200 and ATSah_0_5G62160 and AtCg00510 and AtCg00630 and AtCg01060

582. ferredoxin---quinone oxidoreductase (H+-translocating); NDH-1L complex; 7.1.1.10 (NDH_h_EXP_5), EC 7.1.1.-
   6 H+, proton [chloroplast] + 2 Reduced ferredoxin [chloroplast] + Plastoquinone-9 [chloroplast] + 0.0342423 prot_G01649 [chloroplast] → 4 H+, proton [thylakoidLumen] + 2 Oxidized ferredoxin [chloroplast] + Plastoquinol-9 [chloroplast]
   Genes: ATSah_0_CG10780
   Note: 10.7554/eLife.49305

583. photosystem I (PSI_h_EXP_117), EC 1.97.1.12
   Oxidized ferredoxin + Photon + Reduced plastocyanin + 0.00779213 prot_G00015 + 0.00908125 prot_G00019 + 0.0145033 prot_G00082 + 0.00905254 prot_G00140 + 0.0133628 prot_G00189 + 0.0101651 prot_G00275 + 0.0110078 prot_G00433 + 0.0137037 prot_G01061 + 0.00888745 prot_G01092 + 0.0110085 prot_G01484 + 0.0261082 prot_G01590 + 0.0500043 prot_G01688 + 0.00296727 prot_P56768 + 0.00359532 prot_P56769 + 0.00648722 prot_P62090 → Reduced ferredoxin + Oxidized plastocyanin  (chloroplast)
   Genes: ATSah_0_CG10220 and ATSah_0_CG10650 and ATSah_0_1G12040 and ATSah_0_1G17180 and ATSah_0_1G37070 and ATSah_0_1G37990 and ATSah_0_1G47530 and ATSah_0_1G50100 and ATSah_0_2G46910 and ATSah_0_4G20600 and ATSah_0_4G37200 and ATSah_0_5G62160 and AtCg00510 and AtCg00630 and AtCg01060

584. ferredoxin---quinone oxidoreductase (H+-translocating); NDH-1L complex; 7.1.1.10 (NDH_h_EXP_6), EC 7.1.1.-
   6 H+, proton [chloroplast] + 2 Reduced ferredoxin [chloroplast] + Plastoquinone-9 [chloroplast] + 2.38242 prot_G01577 [chloroplast] → 4 H+, proton [thylakoidLumen] + 2 Oxidized ferredoxin [chloroplast] + Plastoquinol-9 [chloroplast]
   Genes: ATSah_0_CG10790
   Note: 10.7554/eLife.49305

585. photosystem I (PSI_h_EXP_118), EC 1.97.1.12
   Oxidized ferredoxin + Photon + Reduced plastocyanin + 0.00779213 prot_G00015 + 0.00908125 prot_G00019 + 0.0145033 prot_G00082 + 0.00905254 prot_G00140 + 0.0133628 prot_G00189 + 0.0101651 prot_G00275 + 0.0110078 prot_G00433 + 0.0137037 prot_G01061 + 0.00888745 prot_G01092 + 0.0110085 prot_G01484 + 0.0261082 prot_G01590 + 0.0500043 prot_G01687 + 0.00296727 prot_P56768 + 0.00359532 prot_P56769 + 0.00648722 prot_P62090 → Reduced ferredoxin + Oxidized plastocyanin  (chloroplast)
   Genes: ATSah_0_CG10220 and ATSah_0_CG10590 and ATSah_0_1G12040 and ATSah_0_1G17180 and ATSah_0_1G37070 and ATSah_0_1G37990 and ATSah_0_1G47530 and ATSah_0_1G50100 and ATSah_0_2G46910 and ATSah_0_4G20600 and ATSah_0_4G37200 and ATSah_0_5G62160 and AtCg00510 and AtCg00630 and AtCg01060

586. ferredoxin---quinone oxidoreductase (H+-translocating); NDH-1L complex; 7.1.1.10 (NDH_h_EXP_7), EC 7.1.1.-
   6 H+, proton [chloroplast] + 2 Reduced ferredoxin [chloroplast] + Plastoquinone-9 [chloroplast] + 2.06345 prot_G01622 [chloroplast] → 4 H+, proton [thylakoidLumen] + 2 Oxidized ferredoxin [chloroplast] + Plastoquinol-9 [chloroplast]
   Genes: ATSah_0_CG11240
   Note: 10.7554/eLife.49305

587. photosystem I (PSI_h_EXP_119), EC 1.97.1.12
   Oxidized ferredoxin + Photon + Reduced plastocyanin + 0.00779213 prot_G00015 + 0.00908125 prot_G00019 + 0.0145033 prot_G00082 + 0.00905254 prot_G00140 + 0.0133628 prot_G00189 + 0.0101651 prot_G00275 + 0.0110078 prot_G00433 + 0.0137037 prot_G01061 + 0.00888745 prot_G01092 + 0.0110085 prot_G01484 + 0.0261082 prot_G01590 + 0.0500043 prot_G01671 + 0.00296727 prot_P56768 + 0.00359532 prot_P56769 + 0.00648722 prot_P62090 → Reduced ferredoxin + Oxidized plastocyanin  (chloroplast)
   Genes: ATSah_0_CG10220 and ATSah_0_CG10510 and ATSah_0_1G12040 and ATSah_0_1G17180 and ATSah_0_1G37070 and ATSah_0_1G37990 and ATSah_0_1G47530 and ATSah_0_1G50100 and ATSah_0_2G46910 and ATSah_0_4G20600 and ATSah_0_4G37200 and ATSah_0_5G62160 and AtCg00510 and AtCg00630 and AtCg01060

588. ferredoxin---quinone oxidoreductase (H+-translocating); NDH-1L complex; 7.1.1.10 (NDH_h_EXP_8), EC 7.1.1.-
   6 H+, proton [chloroplast] + 2 Reduced ferredoxin [chloroplast] + Plastoquinone-9 [chloroplast] + 0.687329 prot_G01650 [chloroplast] → 4 H+, proton [thylakoidLumen] + 2 Oxidized ferredoxin [chloroplast] + Plastoquinol-9 [chloroplast]
   Genes: ATSah_0_CG11250
   Note: 10.7554/eLife.49305

589. photosystem I (PSI_h_EXP_12), EC 1.97.1.12
   Oxidized ferredoxin + Photon + Reduced plastocyanin + 0.00779213 prot_G00015 + 0.0145033 prot_G00082 + 0.00905254 prot_G00140 + 0.0101651 prot_G00275 + 0.0110078 prot_G00433 + 0.00904034 prot_G00725 + 0.0137037 prot_G01061 + 0.00888745 prot_G01092 + 0.01352 prot_G01126 + 0.0110085 prot_G01484 + 0.0496691 prot_G01578 + 0.0500043 prot_G01688 + 0.00296727 prot_P56768 + 0.00359532 prot_P56769 + 0.00648722 prot_P62090 → Reduced ferredoxin + Oxidized plastocyanin  (chloroplast)
   Genes: ATSah_0_CG10500 and ATSah_0_CG10650 and ATSah_0_1G17180 and ATSah_0_1G37070 and ATSah_0_1G37990 and ATSah_0_1G50100 and ATSah_0_2G46910 and ATSah_0_3G25290 and ATSah_0_4G13720 and ATSah_0_4G20600 and ATSah_0_4G37200 and ATSah_0_5G62160 and AtCg00510 and AtCg00630 and AtCg01060

590. ferredoxin---quinone oxidoreductase (H+-translocating); NDH-1L complex; 7.1.1.10 (NDH_h_EXP_9), EC 7.1.1.-
   6 H+, proton [chloroplast] + 2 Reduced ferredoxin [chloroplast] + Plastoquinone-9 [chloroplast] + 0.481571 prot_G01641 [chloroplast] → 4 H+, proton [thylakoidLumen] + 2 Oxidized ferredoxin [chloroplast] + Plastoquinol-9 [chloroplast]
   Genes: ATSah_0_CG11520
   Note: 10.7554/eLife.49305

591. photosystem I (PSI_h_EXP_120), EC 1.97.1.12
   Oxidized ferredoxin + Photon + Reduced plastocyanin + 0.00779213 prot_G00015 + 0.0145033 prot_G00082 + 0.00905254 prot_G00140 + 0.0133628 prot_G00189 + 0.0101651 prot_G00275 + 0.0110078 prot_G00433 + 0.00900086 prot_G00580 + 0.00904034 prot_G00725 + 0.0137037 prot_G01061 + 0.0110085 prot_G01484 + 0.0500043 prot_G01580 + 0.0496691 prot_G01653 + 0.00296727 prot_P56768 + 0.00359532 prot_P56769 + 0.00648722 prot_P62090 → Reduced ferredoxin + Oxidized plastocyanin  (chloroplast)
   Genes: ATSah_0_CG10680 and ATSah_0_CG10690 and ATSah_0_1G12040 and ATSah_0_1G17180 and ATSah_0_1G37070 and ATSah_0_1G37990 and ATSah_0_1G50100 and ATSah_0_2G21460 and ATSah_0_2G46910 and ATSah_0_3G25290 and ATSah_0_4G20600 and ATSah_0_5G62160 and AtCg00510 and AtCg00630 and AtCg01060

592. Ferredoxin:NADP+ oxidoreductase (R01195), EC 1.18.1.2
   NADP+ + H+, proton + 2 Reduced ferredoxin + 0.0159694 prot_G00147 + 0.0156477 prot_G01416 → NADPH + 2 Oxidized ferredoxin  (chloroplast)
   Genes: ATSah_0_1G28390 and ATSah_0_5G64400

593. photosystem I (PSI_h_EXP_121), EC 1.97.1.12
   Oxidized ferredoxin + Photon + Reduced plastocyanin + 0.00779213 prot_G00015 + 0.0145033 prot_G00082 + 0.00905254 prot_G00140 + 0.0133628 prot_G00189 + 0.0101651 prot_G00275 + 0.0110078 prot_G00433 + 0.00900086 prot_G00580 + 0.00904034 prot_G00725 + 0.0137037 prot_G01061 + 0.0110085 prot_G01484 + 0.0496691 prot_G01653 + 0.0500043 prot_G01688 + 0.00296727 prot_P56768 + 0.00359532 prot_P56769 + 0.00648722 prot_P62090 → Reduced ferredoxin + Oxidized plastocyanin  (chloroplast)
   Genes: ATSah_0_CG10650 and ATSah_0_CG10680 and ATSah_0_1G12040 and ATSah_0_1G17180 and ATSah_0_1G37070 and ATSah_0_1G37990 and ATSah_0_1G50100 and ATSah_0_2G21460 and ATSah_0_2G46910 and ATSah_0_3G25290 and ATSah_0_4G20600 and ATSah_0_5G62160 and AtCg00510 and AtCg00630 and AtCg01060

594. Plastoquinol:oxidized-plastocyanin oxidoreductase (R08409), EC 7.1.1.6
   2 H+, proton [chloroplast] + 2 Oxidized plastocyanin [chloroplast] + Plastoquinol-9 [chloroplast] + 0.475146 prot_G01107 [chloroplast] → 4 H+, proton [thylakoidLumen] + 2 Reduced plastocyanin [chloroplast] + Plastoquinone-9 [chloroplast]
   Genes: ATSah_0_4G14220

595. photosystem I (PSI_h_EXP_122), EC 1.97.1.12
   Oxidized ferredoxin + Photon + Reduced plastocyanin + 0.00779213 prot_G00015 + 0.0145033 prot_G00082 + 0.00905254 prot_G00140 + 0.0133628 prot_G00189 + 0.0101651 prot_G00275 + 0.0110078 prot_G00433 + 0.00900086 prot_G00580 + 0.00904034 prot_G00725 + 0.0137037 prot_G01061 + 0.0110085 prot_G01484 + 0.0500043 prot_G01580 + 0.0496691 prot_G01676 + 0.00296727 prot_P56768 + 0.00359532 prot_P56769 + 0.00648722 prot_P62090 → Reduced ferredoxin + Oxidized plastocyanin  (chloroplast)
   Genes: ATSah_0_CG10640 and ATSah_0_CG10690 and ATSah_0_1G12040 and ATSah_0_1G17180 and ATSah_0_1G37070 and ATSah_0_1G37990 and ATSah_0_1G50100 and ATSah_0_2G21460 and ATSah_0_2G46910 and ATSah_0_3G25290 and ATSah_0_4G20600 and ATSah_0_5G62160 and AtCg00510 and AtCg00630 and AtCg01060

596. photosystem I (PSI_h_EXP_123), EC 1.97.1.12
   Oxidized ferredoxin + Photon + Reduced plastocyanin + 0.00779213 prot_G00015 + 0.0145033 prot_G00082 + 0.00905254 prot_G00140 + 0.0133628 prot_G00189 + 0.0101651 prot_G00275 + 0.0110078 prot_G00433 + 0.00900086 prot_G00580 + 0.00904034 prot_G00725 + 0.0137037 prot_G01061 + 0.0110085 prot_G01484 + 0.0496691 prot_G01676 + 0.0500043 prot_G01688 + 0.00296727 prot_P56768 + 0.00359532 prot_P56769 + 0.00648722 prot_P62090 → Reduced ferredoxin + Oxidized plastocyanin  (chloroplast)
   Genes: ATSah_0_CG10640 and ATSah_0_CG10650 and ATSah_0_1G12040 and ATSah_0_1G17180 and ATSah_0_1G37070 and ATSah_0_1G37990 and ATSah_0_1G50100 and ATSah_0_2G21460 and ATSah_0_2G46910 and ATSah_0_3G25290 and ATSah_0_4G20600 and ATSah_0_5G62160 and AtCg00510 and AtCg00630 and AtCg01060

597. photosystem I (PSI_h_EXP_124), EC 1.97.1.12
   Oxidized ferredoxin + Photon + Reduced plastocyanin + 0.00779213 prot_G00015 + 0.0145033 prot_G00082 + 0.00905254 prot_G00140 + 0.0133628 prot_G00189 + 0.0101651 prot_G00275 + 0.0110078 prot_G00433 + 0.00900086 prot_G00580 + 0.00904034 prot_G00725 + 0.0137037 prot_G01061 + 0.0110085 prot_G01484 + 0.0496691 prot_G01653 + 0.0500043 prot_G01687 + 0.00296727 prot_P56768 + 0.00359532 prot_P56769 + 0.00648722 prot_P62090 → Reduced ferredoxin + Oxidized plastocyanin  (chloroplast)
   Genes: ATSah_0_CG10590 and ATSah_0_CG10680 and ATSah_0_1G12040 and ATSah_0_1G17180 and ATSah_0_1G37070 and ATSah_0_1G37990 and ATSah_0_1G50100 and ATSah_0_2G21460 and ATSah_0_2G46910 and ATSah_0_3G25290 and ATSah_0_4G20600 and ATSah_0_5G62160 and AtCg00510 and AtCg00630 and AtCg01060

598. photosystem I (PSI_h_EXP_125), EC 1.97.1.12
   Oxidized ferredoxin + Photon + Reduced plastocyanin + 0.00779213 prot_G00015 + 0.0145033 prot_G00082 + 0.00905254 prot_G00140 + 0.0133628 prot_G00189 + 0.0101651 prot_G00275 + 0.0110078 prot_G00433 + 0.00900086 prot_G00580 + 0.00904034 prot_G00725 + 0.0137037 prot_G01061 + 0.0110085 prot_G01484 + 0.0500043 prot_G01580 + 0.0496691 prot_G01728 + 0.00296727 prot_P56768 + 0.00359532 prot_P56769 + 0.00648722 prot_P62090 → Reduced ferredoxin + Oxidized plastocyanin  (chloroplast)
   Genes: ATSah_0_CG10580 and ATSah_0_CG10690 and ATSah_0_1G12040 and ATSah_0_1G17180 and ATSah_0_1G37070 and ATSah_0_1G37990 and ATSah_0_1G50100 and ATSah_0_2G21460 and ATSah_0_2G46910 and ATSah_0_3G25290 and ATSah_0_4G20600 and ATSah_0_5G62160 and AtCg00510 and AtCg00630 and AtCg01060

599. photosystem I (PSI_h_EXP_126), EC 1.97.1.12
   Oxidized ferredoxin + Photon + Reduced plastocyanin + 0.00779213 prot_G00015 + 0.0145033 prot_G00082 + 0.00905254 prot_G00140 + 0.0133628 prot_G00189 + 0.0101651 prot_G00275 + 0.0110078 prot_G00433 + 0.00900086 prot_G00580 + 0.00904034 prot_G00725 + 0.0137037 prot_G01061 + 0.0110085 prot_G01484 + 0.0496691 prot_G01676 + 0.0500043 prot_G01687 + 0.00296727 prot_P56768 + 0.00359532 prot_P56769 + 0.00648722 prot_P62090 → Reduced ferredoxin + Oxidized plastocyanin  (chloroplast)
   Genes: ATSah_0_CG10590 and ATSah_0_CG10640 and ATSah_0_1G12040 and ATSah_0_1G17180 and ATSah_0_1G37070 and ATSah_0_1G37990 and ATSah_0_1G50100 and ATSah_0_2G21460 and ATSah_0_2G46910 and ATSah_0_3G25290 and ATSah_0_4G20600 and ATSah_0_5G62160 and AtCg00510 and AtCg00630 and AtCg01060

600. photosystem I (PSI_h_EXP_127), EC 1.97.1.12
   Oxidized ferredoxin + Photon + Reduced plastocyanin + 0.00779213 prot_G00015 + 0.0145033 prot_G00082 + 0.00905254 prot_G00140 + 0.0133628 prot_G00189 + 0.0101651 prot_G00275 + 0.0110078 prot_G00433 + 0.00900086 prot_G00580 + 0.00904034 prot_G00725 + 0.0137037 prot_G01061 + 0.0110085 prot_G01484 + 0.0500043 prot_G01688 + 0.0496691 prot_G01728 + 0.00296727 prot_P56768 + 0.00359532 prot_P56769 + 0.00648722 prot_P62090 → Reduced ferredoxin + Oxidized plastocyanin  (chloroplast)
   Genes: ATSah_0_CG10580 and ATSah_0_CG10650 and ATSah_0_1G12040 and ATSah_0_1G17180 and ATSah_0_1G37070 and ATSah_0_1G37990 and ATSah_0_1G50100 and ATSah_0_2G21460 and ATSah_0_2G46910 and ATSah_0_3G25290 and ATSah_0_4G20600 and ATSah_0_5G62160 and AtCg00510 and AtCg00630 and AtCg01060

601. photosystem I (PSI_h_EXP_128), EC 1.97.1.12
   Oxidized ferredoxin + Photon + Reduced plastocyanin + 0.00779213 prot_G00015 + 0.0145033 prot_G00082 + 0.00905254 prot_G00140 + 0.0133628 prot_G00189 + 0.0101651 prot_G00275 + 0.0110078 prot_G00433 + 0.00900086 prot_G00580 + 0.00904034 prot_G00725 + 0.0137037 prot_G01061 + 0.0110085 prot_G01484 + 0.0496691 prot_G01653 + 0.0500043 prot_G01671 + 0.00296727 prot_P56768 + 0.00359532 prot_P56769 + 0.00648722 prot_P62090 → Reduced ferredoxin + Oxidized plastocyanin  (chloroplast)
   Genes: ATSah_0_CG10510 and ATSah_0_CG10680 and ATSah_0_1G12040 and ATSah_0_1G17180 and ATSah_0_1G37070 and ATSah_0_1G37990 and ATSah_0_1G50100 and ATSah_0_2G21460 and ATSah_0_2G46910 and ATSah_0_3G25290 and ATSah_0_4G20600 and ATSah_0_5G62160 and AtCg00510 and AtCg00630 and AtCg01060

602. photosystem I (PSI_h_EXP_129), EC 1.97.1.12
   Oxidized ferredoxin + Photon + Reduced plastocyanin + 0.00779213 prot_G00015 + 0.0145033 prot_G00082 + 0.00905254 prot_G00140 + 0.0133628 prot_G00189 + 0.0101651 prot_G00275 + 0.0110078 prot_G00433 + 0.00900086 prot_G00580 + 0.00904034 prot_G00725 + 0.0137037 prot_G01061 + 0.0110085 prot_G01484 + 0.0496691 prot_G01578 + 0.0500043 prot_G01580 + 0.00296727 prot_P56768 + 0.00359532 prot_P56769 + 0.00648722 prot_P62090 → Reduced ferredoxin + Oxidized plastocyanin  (chloroplast)
   Genes: ATSah_0_CG10500 and ATSah_0_CG10690 and ATSah_0_1G12040 and ATSah_0_1G17180 and ATSah_0_1G37070 and ATSah_0_1G37990 and ATSah_0_1G50100 and ATSah_0_2G21460 and ATSah_0_2G46910 and ATSah_0_3G25290 and ATSah_0_4G20600 and ATSah_0_5G62160 and AtCg00510 and AtCg00630 and AtCg01060

603. photosystem I (PSI_h_EXP_13), EC 1.97.1.12
   Oxidized ferredoxin + Photon + Reduced plastocyanin + 0.00779213 prot_G00015 + 0.0145033 prot_G00082 + 0.00905254 prot_G00140 + 0.0101651 prot_G00275 + 0.0110078 prot_G00433 + 0.00904034 prot_G00725 + 0.0137037 prot_G01061 + 0.00888745 prot_G01092 + 0.01352 prot_G01126 + 0.0110085 prot_G01484 + 0.0500043 prot_G01671 + 0.0496691 prot_G01728 + 0.00296727 prot_P56768 + 0.00359532 prot_P56769 + 0.00648722 prot_P62090 → Reduced ferredoxin + Oxidized plastocyanin  (chloroplast)
   Genes: ATSah_0_CG10510 and ATSah_0_CG10580 and ATSah_0_1G17180 and ATSah_0_1G37070 and ATSah_0_1G37990 and ATSah_0_1G50100 and ATSah_0_2G46910 and ATSah_0_3G25290 and ATSah_0_4G13720 and ATSah_0_4G20600 and ATSah_0_4G37200 and ATSah_0_5G62160 and AtCg00510 and AtCg00630 and AtCg01060

604. photosystem I (PSI_h_EXP_130), EC 1.97.1.12
   Oxidized ferredoxin + Photon + Reduced plastocyanin + 0.00779213 prot_G00015 + 0.0145033 prot_G00082 + 0.00905254 prot_G00140 + 0.0133628 prot_G00189 + 0.0101651 prot_G00275 + 0.0110078 prot_G00433 + 0.00900086 prot_G00580 + 0.00904034 prot_G00725 + 0.0137037 prot_G01061 + 0.0110085 prot_G01484 + 0.0500043 prot_G01687 + 0.0496691 prot_G01728 + 0.00296727 prot_P56768 + 0.00359532 prot_P56769 + 0.00648722 prot_P62090 → Reduced ferredoxin + Oxidized plastocyanin  (chloroplast)
   Genes: ATSah_0_CG10580 and ATSah_0_CG10590 and ATSah_0_1G12040 and ATSah_0_1G17180 and ATSah_0_1G37070 and ATSah_0_1G37990 and ATSah_0_1G50100 and ATSah_0_2G21460 and ATSah_0_2G46910 and ATSah_0_3G25290 and ATSah_0_4G20600 and ATSah_0_5G62160 and AtCg00510 and AtCg00630 and AtCg01060

605. photosystem I (PSI_h_EXP_131), EC 1.97.1.12
   Oxidized ferredoxin + Photon + Reduced plastocyanin + 0.00779213 prot_G00015 + 0.0145033 prot_G00082 + 0.00905254 prot_G00140 + 0.0133628 prot_G00189 + 0.0101651 prot_G00275 + 0.0110078 prot_G00433 + 0.00900086 prot_G00580 + 0.00904034 prot_G00725 + 0.0137037 prot_G01061 + 0.0110085 prot_G01484 + 0.0500043 prot_G01671 + 0.0496691 prot_G01676 + 0.00296727 prot_P56768 + 0.00359532 prot_P56769 + 0.00648722 prot_P62090 → Reduced ferredoxin + Oxidized plastocyanin  (chloroplast)
   Genes: ATSah_0_CG10510 and ATSah_0_CG10640 and ATSah_0_1G12040 and ATSah_0_1G17180 and ATSah_0_1G37070 and ATSah_0_1G37990 and ATSah_0_1G50100 and ATSah_0_2G21460 and ATSah_0_2G46910 and ATSah_0_3G25290 and ATSah_0_4G20600 and ATSah_0_5G62160 and AtCg00510 and AtCg00630 and AtCg01060

606. photosystem I (PSI_h_EXP_132), EC 1.97.1.12
   Oxidized ferredoxin + Photon + Reduced plastocyanin + 0.00779213 prot_G00015 + 0.0145033 prot_G00082 + 0.00905254 prot_G00140 + 0.0133628 prot_G00189 + 0.0101651 prot_G00275 + 0.0110078 prot_G00433 + 0.00900086 prot_G00580 + 0.00904034 prot_G00725 + 0.0137037 prot_G01061 + 0.0110085 prot_G01484 + 0.0496691 prot_G01578 + 0.0500043 prot_G01688 + 0.00296727 prot_P56768 + 0.00359532 prot_P56769 + 0.00648722 prot_P62090 → Reduced ferredoxin + Oxidized plastocyanin  (chloroplast)
   Genes: ATSah_0_CG10500 and ATSah_0_CG10650 and ATSah_0_1G12040 and ATSah_0_1G17180 and ATSah_0_1G37070 and ATSah_0_1G37990 and ATSah_0_1G50100 and ATSah_0_2G21460 and ATSah_0_2G46910 and ATSah_0_3G25290 and ATSah_0_4G20600 and ATSah_0_5G62160 and AtCg00510 and AtCg00630 and AtCg01060

607. photosystem I (PSI_h_EXP_133), EC 1.97.1.12
   Oxidized ferredoxin + Photon + Reduced plastocyanin + 0.00779213 prot_G00015 + 0.0145033 prot_G00082 + 0.00905254 prot_G00140 + 0.0133628 prot_G00189 + 0.0101651 prot_G00275 + 0.0110078 prot_G00433 + 0.00900086 prot_G00580 + 0.00904034 prot_G00725 + 0.0137037 prot_G01061 + 0.0110085 prot_G01484 + 0.0500043 prot_G01671 + 0.0496691 prot_G01728 + 0.00296727 prot_P56768 + 0.00359532 prot_P56769 + 0.00648722 prot_P62090 → Reduced ferredoxin + Oxidized plastocyanin  (chloroplast)
   Genes: ATSah_0_CG10510 and ATSah_0_CG10580 and ATSah_0_1G12040 and ATSah_0_1G17180 and ATSah_0_1G37070 and ATSah_0_1G37990 and ATSah_0_1G50100 and ATSah_0_2G21460 and ATSah_0_2G46910 and ATSah_0_3G25290 and ATSah_0_4G20600 and ATSah_0_5G62160 and AtCg00510 and AtCg00630 and AtCg01060

608. photosystem I (PSI_h_EXP_134), EC 1.97.1.12
   Oxidized ferredoxin + Photon + Reduced plastocyanin + 0.00779213 prot_G00015 + 0.0145033 prot_G00082 + 0.00905254 prot_G00140 + 0.0133628 prot_G00189 + 0.0101651 prot_G00275 + 0.0110078 prot_G00433 + 0.00900086 prot_G00580 + 0.00904034 prot_G00725 + 0.0137037 prot_G01061 + 0.0110085 prot_G01484 + 0.0496691 prot_G01578 + 0.0500043 prot_G01687 + 0.00296727 prot_P56768 + 0.00359532 prot_P56769 + 0.00648722 prot_P62090 → Reduced ferredoxin + Oxidized plastocyanin  (chloroplast)
   Genes: ATSah_0_CG10500 and ATSah_0_CG10590 and ATSah_0_1G12040 and ATSah_0_1G17180 and ATSah_0_1G37070 and ATSah_0_1G37990 and ATSah_0_1G50100 and ATSah_0_2G21460 and ATSah_0_2G46910 and ATSah_0_3G25290 and ATSah_0_4G20600 and ATSah_0_5G62160 and AtCg00510 and AtCg00630 and AtCg01060

609. photosystem I (PSI_h_EXP_135), EC 1.97.1.12
   Oxidized ferredoxin + Photon + Reduced plastocyanin + 0.00779213 prot_G00015 + 0.0145033 prot_G00082 + 0.00905254 prot_G00140 + 0.0133628 prot_G00189 + 0.0101651 prot_G00275 + 0.0110078 prot_G00433 + 0.00900086 prot_G00580 + 0.00904034 prot_G00725 + 0.0137037 prot_G01061 + 0.0110085 prot_G01484 + 0.0496691 prot_G01578 + 0.0500043 prot_G01671 + 0.00296727 prot_P56768 + 0.00359532 prot_P56769 + 0.00648722 prot_P62090 → Reduced ferredoxin + Oxidized plastocyanin  (chloroplast)
   Genes: ATSah_0_CG10500 and ATSah_0_CG10510 and ATSah_0_1G12040 and ATSah_0_1G17180 and ATSah_0_1G37070 and ATSah_0_1G37990 and ATSah_0_1G50100 and ATSah_0_2G21460 and ATSah_0_2G46910 and ATSah_0_3G25290 and ATSah_0_4G20600 and ATSah_0_5G62160 and AtCg00510 and AtCg00630 and AtCg01060

610. photosystem I (PSI_h_EXP_136), EC 1.97.1.12
   Oxidized ferredoxin + Photon + Reduced plastocyanin + 0.00779213 prot_G00015 + 0.0145033 prot_G00082 + 0.00905254 prot_G00140 + 0.0133628 prot_G00189 + 0.0101651 prot_G00275 + 0.0110078 prot_G00433 + 0.00900086 prot_G00580 + 0.00904034 prot_G00725 + 0.0137037 prot_G01061 + 0.0110085 prot_G01484 + 0.0500043 prot_G01580 + 0.0261082 prot_G01590 + 0.00296727 prot_P56768 + 0.00359532 prot_P56769 + 0.00648722 prot_P62090 → Reduced ferredoxin + Oxidized plastocyanin  (chloroplast)
   Genes: ATSah_0_CG10220 and ATSah_0_CG10690 and ATSah_0_1G12040 and ATSah_0_1G17180 and ATSah_0_1G37070 and ATSah_0_1G37990 and ATSah_0_1G50100 and ATSah_0_2G21460 and ATSah_0_2G46910 and ATSah_0_3G25290 and ATSah_0_4G20600 and ATSah_0_5G62160 and AtCg00510 and AtCg00630 and AtCg01060

611. photosystem I (PSI_h_EXP_137), EC 1.97.1.12
   Oxidized ferredoxin + Photon + Reduced plastocyanin + 0.00779213 prot_G00015 + 0.0145033 prot_G00082 + 0.00905254 prot_G00140 + 0.0133628 prot_G00189 + 0.0101651 prot_G00275 + 0.0110078 prot_G00433 + 0.00900086 prot_G00580 + 0.00904034 prot_G00725 + 0.0137037 prot_G01061 + 0.0110085 prot_G01484 + 0.0261082 prot_G01590 + 0.0500043 prot_G01688 + 0.00296727 prot_P56768 + 0.00359532 prot_P56769 + 0.00648722 prot_P62090 → Reduced ferredoxin + Oxidized plastocyanin  (chloroplast)
   Genes: ATSah_0_CG10220 and ATSah_0_CG10650 and ATSah_0_1G12040 and ATSah_0_1G17180 and ATSah_0_1G37070 and ATSah_0_1G37990 and ATSah_0_1G50100 and ATSah_0_2G21460 and ATSah_0_2G46910 and ATSah_0_3G25290 and ATSah_0_4G20600 and ATSah_0_5G62160 and AtCg00510 and AtCg00630 and AtCg01060

612. photosystem I (PSI_h_EXP_138), EC 1.97.1.12
   Oxidized ferredoxin + Photon + Reduced plastocyanin + 0.00779213 prot_G00015 + 0.0145033 prot_G00082 + 0.00905254 prot_G00140 + 0.0133628 prot_G00189 + 0.0101651 prot_G00275 + 0.0110078 prot_G00433 + 0.00900086 prot_G00580 + 0.00904034 prot_G00725 + 0.0137037 prot_G01061 + 0.0110085 prot_G01484 + 0.0261082 prot_G01590 + 0.0500043 prot_G01687 + 0.00296727 prot_P56768 + 0.00359532 prot_P56769 + 0.00648722 prot_P62090 → Reduced ferredoxin + Oxidized plastocyanin  (chloroplast)
   Genes: ATSah_0_CG10220 and ATSah_0_CG10590 and ATSah_0_1G12040 and ATSah_0_1G17180 and ATSah_0_1G37070 and ATSah_0_1G37990 and ATSah_0_1G50100 and ATSah_0_2G21460 and ATSah_0_2G46910 and ATSah_0_3G25290 and ATSah_0_4G20600 and ATSah_0_5G62160 and AtCg00510 and AtCg00630 and AtCg01060

613. photosystem I (PSI_h_EXP_139), EC 1.97.1.12
   Oxidized ferredoxin + Photon + Reduced plastocyanin + 0.00779213 prot_G00015 + 0.0145033 prot_G00082 + 0.00905254 prot_G00140 + 0.0133628 prot_G00189 + 0.0101651 prot_G00275 + 0.0110078 prot_G00433 + 0.00900086 prot_G00580 + 0.00904034 prot_G00725 + 0.0137037 prot_G01061 + 0.0110085 prot_G01484 + 0.0261082 prot_G01590 + 0.0500043 prot_G01671 + 0.00296727 prot_P56768 + 0.00359532 prot_P56769 + 0.00648722 prot_P62090 → Reduced ferredoxin + Oxidized plastocyanin  (chloroplast)
   Genes: ATSah_0_CG10220 and ATSah_0_CG10510 and ATSah_0_1G12040 and ATSah_0_1G17180 and ATSah_0_1G37070 and ATSah_0_1G37990 and ATSah_0_1G50100 and ATSah_0_2G21460 and ATSah_0_2G46910 and ATSah_0_3G25290 and ATSah_0_4G20600 and ATSah_0_5G62160 and AtCg00510 and AtCg00630 and AtCg01060

614. photosystem I (PSI_h_EXP_14), EC 1.97.1.12
   Oxidized ferredoxin + Photon + Reduced plastocyanin + 0.00779213 prot_G00015 + 0.0145033 prot_G00082 + 0.00905254 prot_G00140 + 0.0101651 prot_G00275 + 0.0110078 prot_G00433 + 0.00904034 prot_G00725 + 0.0137037 prot_G01061 + 0.00888745 prot_G01092 + 0.01352 prot_G01126 + 0.0110085 prot_G01484 + 0.0496691 prot_G01578 + 0.0500043 prot_G01687 + 0.00296727 prot_P56768 + 0.00359532 prot_P56769 + 0.00648722 prot_P62090 → Reduced ferredoxin + Oxidized plastocyanin  (chloroplast)
   Genes: ATSah_0_CG10500 and ATSah_0_CG10590 and ATSah_0_1G17180 and ATSah_0_1G37070 and ATSah_0_1G37990 and ATSah_0_1G50100 and ATSah_0_2G46910 and ATSah_0_3G25290 and ATSah_0_4G13720 and ATSah_0_4G20600 and ATSah_0_4G37200 and ATSah_0_5G62160 and AtCg00510 and AtCg00630 and AtCg01060

615. photosystem I (PSI_h_EXP_140), EC 1.97.1.12
   Oxidized ferredoxin + Photon + Reduced plastocyanin + 0.00779213 prot_G00015 + 0.00908125 prot_G00019 + 0.0145033 prot_G00082 + 0.00905254 prot_G00140 + 0.0133628 prot_G00189 + 0.0101651 prot_G00275 + 0.0110078 prot_G00433 + 0.00900086 prot_G00580 + 0.0137037 prot_G01061 + 0.0110085 prot_G01484 + 0.0500043 prot_G01580 + 0.0496691 prot_G01653 + 0.00296727 prot_P56768 + 0.00359532 prot_P56769 + 0.00648722 prot_P62090 → Reduced ferredoxin + Oxidized plastocyanin  (chloroplast)
   Genes: ATSah_0_CG10680 and ATSah_0_CG10690 and ATSah_0_1G12040 and ATSah_0_1G17180 and ATSah_0_1G37070 and ATSah_0_1G37990 and ATSah_0_1G47530 and ATSah_0_1G50100 and ATSah_0_2G21460 and ATSah_0_2G46910 and ATSah_0_4G20600 and ATSah_0_5G62160 and AtCg00510 and AtCg00630 and AtCg01060

616. photosystem I (PSI_h_EXP_141), EC 1.97.1.12
   Oxidized ferredoxin + Photon + Reduced plastocyanin + 0.00779213 prot_G00015 + 0.00908125 prot_G00019 + 0.0145033 prot_G00082 + 0.00905254 prot_G00140 + 0.0133628 prot_G00189 + 0.0101651 prot_G00275 + 0.0110078 prot_G00433 + 0.00900086 prot_G00580 + 0.0137037 prot_G01061 + 0.0110085 prot_G01484 + 0.0496691 prot_G01653 + 0.0500043 prot_G01688 + 0.00296727 prot_P56768 + 0.00359532 prot_P56769 + 0.00648722 prot_P62090 → Reduced ferredoxin + Oxidized plastocyanin  (chloroplast)
   Genes: ATSah_0_CG10650 and ATSah_0_CG10680 and ATSah_0_1G12040 and ATSah_0_1G17180 and ATSah_0_1G37070 and ATSah_0_1G37990 and ATSah_0_1G47530 and ATSah_0_1G50100 and ATSah_0_2G21460 and ATSah_0_2G46910 and ATSah_0_4G20600 and ATSah_0_5G62160 and AtCg00510 and AtCg00630 and AtCg01060

617. photosystem I (PSI_h_EXP_142), EC 1.97.1.12
   Oxidized ferredoxin + Photon + Reduced plastocyanin + 0.00779213 prot_G00015 + 0.00908125 prot_G00019 + 0.0145033 prot_G00082 + 0.00905254 prot_G00140 + 0.0133628 prot_G00189 + 0.0101651 prot_G00275 + 0.0110078 prot_G00433 + 0.00900086 prot_G00580 + 0.0137037 prot_G01061 + 0.0110085 prot_G01484 + 0.0500043 prot_G01580 + 0.0496691 prot_G01676 + 0.00296727 prot_P56768 + 0.00359532 prot_P56769 + 0.00648722 prot_P62090 → Reduced ferredoxin + Oxidized plastocyanin  (chloroplast)
   Genes: ATSah_0_CG10640 and ATSah_0_CG10690 and ATSah_0_1G12040 and ATSah_0_1G17180 and ATSah_0_1G37070 and ATSah_0_1G37990 and ATSah_0_1G47530 and ATSah_0_1G50100 and ATSah_0_2G21460 and ATSah_0_2G46910 and ATSah_0_4G20600 and ATSah_0_5G62160 and AtCg00510 and AtCg00630 and AtCg01060

618. photosystem I (PSI_h_EXP_143), EC 1.97.1.12
   Oxidized ferredoxin + Photon + Reduced plastocyanin + 0.00779213 prot_G00015 + 0.00908125 prot_G00019 + 0.0145033 prot_G00082 + 0.00905254 prot_G00140 + 0.0133628 prot_G00189 + 0.0101651 prot_G00275 + 0.0110078 prot_G00433 + 0.00900086 prot_G00580 + 0.0137037 prot_G01061 + 0.0110085 prot_G01484 + 0.0496691 prot_G01676 + 0.0500043 prot_G01688 + 0.00296727 prot_P56768 + 0.00359532 prot_P56769 + 0.00648722 prot_P62090 → Reduced ferredoxin + Oxidized plastocyanin  (chloroplast)
   Genes: ATSah_0_CG10640 and ATSah_0_CG10650 and ATSah_0_1G12040 and ATSah_0_1G17180 and ATSah_0_1G37070 and ATSah_0_1G37990 and ATSah_0_1G47530 and ATSah_0_1G50100 and ATSah_0_2G21460 and ATSah_0_2G46910 and ATSah_0_4G20600 and ATSah_0_5G62160 and AtCg00510 and AtCg00630 and AtCg01060

619. photosystem I (PSI_h_EXP_144), EC 1.97.1.12
   Oxidized ferredoxin + Photon + Reduced plastocyanin + 0.00779213 prot_G00015 + 0.00908125 prot_G00019 + 0.0145033 prot_G00082 + 0.00905254 prot_G00140 + 0.0133628 prot_G00189 + 0.0101651 prot_G00275 + 0.0110078 prot_G00433 + 0.00900086 prot_G00580 + 0.0137037 prot_G01061 + 0.0110085 prot_G01484 + 0.0496691 prot_G01653 + 0.0500043 prot_G01687 + 0.00296727 prot_P56768 + 0.00359532 prot_P56769 + 0.00648722 prot_P62090 → Reduced ferredoxin + Oxidized plastocyanin  (chloroplast)
   Genes: ATSah_0_CG10590 and ATSah_0_CG10680 and ATSah_0_1G12040 and ATSah_0_1G17180 and ATSah_0_1G37070 and ATSah_0_1G37990 and ATSah_0_1G47530 and ATSah_0_1G50100 and ATSah_0_2G21460 and ATSah_0_2G46910 and ATSah_0_4G20600 and ATSah_0_5G62160 and AtCg00510 and AtCg00630 and AtCg01060

620. photosystem I (PSI_h_EXP_145), EC 1.97.1.12
   Oxidized ferredoxin + Photon + Reduced plastocyanin + 0.00779213 prot_G00015 + 0.00908125 prot_G00019 + 0.0145033 prot_G00082 + 0.00905254 prot_G00140 + 0.0133628 prot_G00189 + 0.0101651 prot_G00275 + 0.0110078 prot_G00433 + 0.00900086 prot_G00580 + 0.0137037 prot_G01061 + 0.0110085 prot_G01484 + 0.0500043 prot_G01580 + 0.0496691 prot_G01728 + 0.00296727 prot_P56768 + 0.00359532 prot_P56769 + 0.00648722 prot_P62090 → Reduced ferredoxin + Oxidized plastocyanin  (chloroplast)
   Genes: ATSah_0_CG10580 and ATSah_0_CG10690 and ATSah_0_1G12040 and ATSah_0_1G17180 and ATSah_0_1G37070 and ATSah_0_1G37990 and ATSah_0_1G47530 and ATSah_0_1G50100 and ATSah_0_2G21460 and ATSah_0_2G46910 and ATSah_0_4G20600 and ATSah_0_5G62160 and AtCg00510 and AtCg00630 and AtCg01060